Path2Models BMID000000141964: Aflatoxin biosynthesis
Organism: Cyanothece sp. (strain PCC 8802)
1 reaction and 4 genes.
The model assigns no subsystems; reactions are grouped by the KEGG pathway of their KEGG reaction, so a group may be only a fragment of its pathway. Arrows are two-way because the pipeline did not curate directions.

1. Acetyl-CoA:carbon-dioxide ligase (ADP-forming), EC 6.4.1.2
   H(+) + malonyl-CoA(5-) + ADP + phosphate <-> acetyl-CoA(4-) + ATP + bicarbonate  (intracellular)
   Genes: Cyan8802_0197 or Cyan8802_0565 or Cyan8802_0937 or Cyan8802_1455